humanGEM (SysBioChalmers/EnzymeConstrained_humanModels): Glycosphingolipid biosynthesis-lacto and neolacto series
Organism: Homo sapiens
51 reactions and 29 genes.

1. Lactosylceramide 1, 3-N-Acetyl-Beta-D-Glucosaminyltransferase, EC 2.4.1.206
   LacCer pool + UDP-N-acetylglucosamine => H+ + lc3Cer + UDP  (cytosol)
   Genes: B3GNT5

2. Glucosaminylgalactosylglucosylceramide Beta-Galactosyltransferase, EC 2.4.1.86
   lc3Cer + UDP-galactose => H+ + lc4Cer + UDP  (cytosol)
   Genes: B3GALT2 or B3GALT1 or B3GALT5

3. HMR_0861, EC 2.4.99.6
   CMP-N-acetylneuraminate + lc4Cer => 3-isoLM1 + CMP  (cytosol)
   Genes: ST3GAL4 or ST3GAL3

4. HMR_0862, EC 2.4.1.65
   3-isoLM1 + GDP-L-fucose => fuc-3-isoLM1 + GDP  (cytosol)
   Genes: FUT5 or FUT6 or FUT3

5. HMR_0863, EC 2.4.1.65
   GDP-L-fucose + lc4Cer => fuc-Lc4Cer + GDP + H+  (cytosol)
   Genes: FUT5 or FUT6 or FUT3

6. Galactoside 2-Alpha-L-Fucosyltransferase, EC 2.4.1.69
   GDP-L-fucose + lc4Cer => GDP + H+ + IV2Fuc-Lc4Cer  (cytosol)
   Genes: FUT1 or FUT2

7. HMR 0867, EC 2.4.1.40
   IV2Fuc-Lc4Cer + UDP-N-acetyl-D-galactosamine => H+ + type I A glycolipid + UDP  (cytosol)
   Genes: ABO or ENSG00000281879

8. 3-Galactosyl-N-Acetylglucosaminide 4-Alpha-L-Fucosyltransferase, EC 2.4.1.65
   GDP-L-fucose + type I A glycolipid => fucacgalfucgalacglcgalgluside heparan sulfate + GDP + H+  (cytosol)
   Genes: FUT5 or FUT6 or FUT3

9. Fucosylgalactoside 3-Alpha-Galactosyltransferase, EC 2.4.1.37
   IV2Fuc-Lc4Cer + UDP-galactose => H+ + type I B glycolipid + UDP  (cytosol)
   Genes: ABO or ENSG00000281879

10. 3-Galactosyl-N-Acetylglucosaminide 4-Alpha-L-Fucosyltransferase, EC 2.4.1.65
   G00040 + GDP + H+ <=> GDP-L-fucose + type I B glycolipid  (cytosol)
   Genes: FUT5 or FUT6 or FUT3

11. HMR_0866, EC 2.4.1.69
   G00038 + GDP-L-fucose => GDP + type I B glycolipid  (cytosol)
   Genes: FUT1 or FUT2

12. HMR_0871, EC 2.4.1.65
   GDP-L-fucose + IV2Fuc-Lc4Cer => GDP + IV2Fuc,III4Fuc-Lc4Cer  (cytosol)
   Genes: FUT5 or FUT6 or FUT3

13. 4-Galactosyl-N-Acetylglucosaminide 3-Alpha-L-Fucosyltransferase, EC 2.4.1.152, 2.4.1.-
   GDP-L-fucose + sialyl-3-paragloboside => GDP + H+ + IV3NeuAc,III3Fuc-nLc4Cer  (cytosol)
   Genes: FUT9 or FUT7 or FUT4

14. HMR_0880, EC 2.4.1.69
   GDP-L-fucose + nLc5Cer(G00051) => GDP + type II B antigen  (cytosol)
   Genes: FUT1 or FUT2

15. HMR_0882, EC 2.4.1.152, 2.4.1.-
   GDP-L-fucose + IV2Fuc-nLc4Cer => GDP + III3,IV2Fuc-nLc4Cer  (cytosol)
   Genes: FUT9 or FUT7 or FUT4

16. HMR_0883, EC 2.4.1.69
   GDP-L-fucose + paragloboside => GDP + IV2Fuc-nLc4Cer  (cytosol)
   Genes: FUT1 or FUT2

17. HMR_0881, EC 2.4.1.37
   IV2Fuc-nLc4Cer + UDP-galactose => type II B antigen + UDP  (cytosol)
   Genes: ABO or ENSG00000281879

18. HMR_0884, EC 2.4.1.40
   IV2Fuc-nLc4Cer + UDP-N-acetyl-D-galactosamine => type II A antigen + UDP  (cytosol)
   Genes: ABO or ENSG00000281879

19. HMR_0885, EC 2.4.1.-
   type II A antigen + UDP-galactose => G00057 + UDP  (cytosol)

20. HMR_0886, EC 2.4.1.69
   G00057 + GDP-L-fucose => GDP + type III H glycolipid  (cytosol)
   Genes: FUT1 or FUT2

21. HMR_0887, EC 2.4.1.40
   type III H glycolipid + UDP-N-acetyl-D-galactosamine => H+ + type III A glycolipid + UDP  (cytosol)
   Genes: ABO or ENSG00000281879

22. HMR_0888, EC 2.4.1.152, 2.4.1.65, 2.4.1.-
   GDP-L-fucose + paragloboside => GDP + III3Fuc-nLc4Cer  (cytosol)
   Genes: FUT5 or FUT6 or FUT3 or FUT9 or FUT4

23. HMR_0893, EC 2.4.1.152, 2.4.1.65, 2.4.1.-
   GDP-L-fucose + nLc8Cer => G00084 + GDP  (cytosol)
   Genes: FUT5 or FUT6 or FUT3 or FUT9 or FUT4

24. HMR_0894, EC 2.4.1.152, 2.4.1.65, 2.4.1.-
   G00084 + GDP-L-fucose => G00085 + GDP  (cytosol)
   Genes: FUT5 or FUT6 or FUT3 or FUT9 or FUT4

25. HMR_0895, EC 2.4.1.152, 2.4.1.65, 2.4.1.-
   G00085 + GDP-L-fucose => G00086 + GDP  (cytosol)
   Genes: FUT5 or FUT6 or FUT3 or FUT9 or FUT4

26. HMR_0896, EC 2.4.1.152, 2.4.1.65, 2.4.1.-
   GDP-L-fucose + nLc6Cer => GDP + H+ + V3Fuc-nLc6Cer  (cytosol)
   Genes: FUT5 or FUT6 or FUT3 or FUT9 or FUT4

27. HMR_0897, EC 2.4.1.152, 2.4.1.65, 2.4.1.-
   GDP-L-fucose + V3Fuc-nLc6Cer => GDP + V3Fuc,III3Fuc-nLc6Cer  (cytosol)
   Genes: FUT5 or FUT6 or FUT3 or FUT9 or FUT4

28. HMR_0898, EC 2.4.1.69
   GDP-L-fucose + nLc6Cer => GDP + H+ + VI2Fuc-nLc6  (cytosol)
   Genes: FUT1 or FUT2

29. HMR_0899, EC 2.4.1.152, 2.4.1.65, 2.4.1.-
   GDP-L-fucose + VI2Fuc-nLc6 => G00081 + GDP  (cytosol)
   Genes: FUT5 or FUT6 or FUT3 or FUT9 or FUT4

30. HMR_0900, EC 2.4.1.152, 2.4.1.65, 2.4.1.-
   G00081 + GDP-L-fucose => G00082 + GDP  (cytosol)
   Genes: FUT5 or FUT6 or FUT3 or FUT9 or FUT4

31. HMR_0901, EC 2.4.1.37
   UDP-galactose + VI2Fuc-nLc6 => G00083 + H+ + UDP  (cytosol)
   Genes: ABO or ENSG00000281879

32. HMR_0902, EC 2.4.1.40
   UDP-N-acetyl-D-galactosamine + VI2Fuc-nLc6 => G00072 + UDP  (cytosol)
   Genes: ABO or ENSG00000281879

33. HMR_0903, EC 2.4.1.-
   G00072 + UDP-galactose => G00073 + UDP  (cytosol)

34. HMR_0904, EC 2.4.1.69
   G00073 + GDP-L-fucose => G00074 + GDP  (cytosol)
   Genes: FUT1 or FUT2

35. HMR_0905, EC 2.4.1.40
   G00074 + UDP-N-acetyl-D-galactosamine => type IIIAb + UDP  (cytosol)
   Genes: ABO or ENSG00000281879

36. Galactoside 2-Alpha-L-Fucosyltransferase, EC 2.4.1.69
   GDP-L-fucose + iso-nLc8Cer => GDP + monofucosyllactoisooctaosylceramide  (cytosol)
   Genes: FUT1 or FUT2

37. Galactoside 2-Alpha-L-Fucosyltransferase, EC 2.4.1.69
   GDP-L-fucose + monofucosyllactoisooctaosylceramide => G00079 + GDP  (cytosol)
   Genes: FUT1 or FUT2

38. 4-Galactosyl-N-Acetylglucosaminide 3-Alpha-L-Fucosyltransferase, EC 2.4.1.152, 2.4.1.65, 2.4.1.-
   GDP-L-fucose + nLc6Cer => GDP + H+ + III3Fuc-nLc6Cer  (cytosol)
   Genes: FUT5 or FUT6 or FUT3 or FUT9 or FUT4

39. HMR_0865, EC 2.4.1.87
   lc4Cer + UDP-galactose => G00038 + UDP  (cytosol)
   Genes: GBGT1

40. HMR 0875, EC 2.4.1.-
   lc3Cer + UDP-galactose => H+ + paragloboside + UDP  (cytosol)
   Genes: B4GALT1 or B4GALT2 or B4GALT4 or B4GALT3

41. Neolactotetraosylceramide Alpha-2, 3-Sialyltransferase, EC 2.4.99.10
   CMP-N-acetylneuraminate + paragloboside => CMP + H+ + sialyl-3-paragloboside  (cytosol)
   Genes: ST3GAL6

42. Alpha-N-Acetylneuraminate Alpha-2, 8-Sialyltransferase, EC 2.4.99.8
   CMP-N-acetylneuraminate + sialyl-3-paragloboside => 3,8-LD1 + CMP + H+  (cytosol)
   Genes: ST8SIA1

43. HMR_0879, EC 2.4.1.87
   paragloboside + UDP-galactose => nLc5Cer(G00051) + UDP  (cytosol)
   Genes: GBGT1

44. N-Acetyllactosaminide Beta-1, 3-N-Acetylglucosaminyltransferase, EC 2.4.1.149, 2.4.1.-
   paragloboside + UDP-N-acetylglucosamine => H+ + nLc5Cer + UDP  (cytosol)
   Genes: B3GNT2 or B4GAT1 or B3GNT4 or B3GNT3

45. HMR 0890, EC 2.4.1.-
   nLc5Cer + UDP-galactose => H+ + nLc6Cer + UDP  (cytosol)
   Genes: B4GALT1 or B4GALT2 or B4GALT4 or B4GALT3

46. HMR_0891, EC 2.4.1.149, 2.4.1.-
   nLc6Cer + UDP-N-acetylglucosamine => H+ + nLc7Cer + UDP  (cytosol)
   Genes: B3GNT2 or B4GAT1 or B3GNT4 or B3GNT3

47. HMR_0892, EC 2.4.1.-
   nLc7Cer + UDP-galactose => H+ + nLc8Cer + UDP  (cytosol)
   Genes: B3GNT3

48. HMR 0906, EC 2.4.1.150
   nLc6Cer + UDP-N-acetylglucosamine => G00077 + H+ + UDP  (cytosol)
   Genes: GCNT2 or ENSG00000285222

49. HMR 0907, EC 2.4.1.-
   G00077 + UDP-galactose => iso-nLc8Cer + UDP  (cytosol)

50. HMR 0910, EC 2.4.99.10
   CMP-N-acetylneuraminate + nLc6Cer => CMP + H+ + VI3NeuAc-nLc6Cer  (cytosol)
   Genes: ST3GAL6

51. UDP-Alpha-D-Galactose:Sphingosine 1-Beta-Galactosyltransferase, EC 2.4.1.23
   sphingosine + UDP-galactose <=> H+ + psychosine + UDP  (cytosol)

Genes: B3GNT5, B3GALT2, B3GALT1, B3GALT5, ST3GAL4, ST3GAL3, FUT5, FUT6, FUT3, FUT1, FUT2, GBGT1, ABO, ENSG00000281879, B4GALT1, B4GALT2, B4GALT4, B4GALT3, ST3GAL6, ST8SIA1, FUT9, FUT7, FUT4, B3GNT2, B4GAT1, B3GNT4, B3GNT3, GCNT2, ENSG00000285222